Tetrahydrobiopterin metabolism in Staphylococcus aureus KLT6
Subsystem of AGORA2 Staphylococcus aureus KLT6, a genome-scale metabolic model of Staphylococcus aureus KLT6, version 2.01. It holds 3 reactions and 2 genes.

1. 6, 7-Dihydropteridine Reductase, EC 1.5.1.34
   6,7-dihydrobiopterin + H+ + NADH → NAD+ + 5,6,7,8-tetrahydrobiopterin  (cytosol)
   Genes: H059_RS1000000221355

2. GTP Cyclohydrolase I, EC 3.5.4.16
   GTP + H2O → 7,8-dihydroneopterin 3-triphosphate(4-) + Formate + H+  (cytosol)
   Genes: 1283278.3.493_2.peg

3. NADPH:6, 7-Dihydropteridine Oxidoreductase Ec:1.5.1.34
   6,7-dihydrobiopterin + H+ + NADPH → NADP+ + 5,6,7,8-tetrahydrobiopterin  (cytosol)
   Genes: H059_RS1000000221355

Genes: H059_RS1000000221355, 1283278.3.493_2.peg